Oxidative phosphorylation in Micromonospora aurantiaca ATCC 27029
Subsystem of AGORA 1.03 Micromonospora aurantiaca ATCC 27029, a genome-scale metabolic model of Micromonospora aurantiaca ATCC 27029. It holds 5 reactions and 9 genes.

1. Cytochrome Cbb3 oxidase (Ubiquinol) (CCOuq)
   4 proton [cytosol] + 0.5 O2 [cytosol] + Ubiquinol-8 [cytosol] -> Water [cytosol] + 4 proton [extracellular space] + Ubiquinone-8 [cytosol]
   Genes: (644283.3.peg.5226 and 644283.3.peg.32) and 644283.3.peg.4316 and 644283.3.peg.4323

2. cytochrome-c oxidase (2 protons) (CYO1b)
   2 Ferrocytochrome C + 2 proton + 0.5 O2 -> 2 Ferricytochrome c + Water  (cytosol)
   Genes: g.2745.peg.3303 or (g.2745.peg.2350 or g.2745.peg.527) or g.2745.peg.3428

3. cytochrome-c oxidase (H+/e- = 2) (CYOO3), EC 1.9.3.1
   2 Ferrocytochrome C [cytosol] + 6 proton [cytosol] + 0.5 O2 [cytosol] -> 2 Ferricytochrome c [cytosol] + Water [cytosol] + 4 proton [extracellular space]
   Genes: g.2745.peg.3428 and unknown gene and g.2745.peg.3303 and (g.2745.peg.527 or g.2745.peg.2350)

4. Cytochrome oxidase, proton pump (Menaquinol) (CYOmq)
   4 proton [cytosol] + Menaquinol 8 [cytosol] + 0.5 O2 [cytosol] -> Water [cytosol] + 4 proton [extracellular space] + Menaquinone 8 [cytosol]
   Genes: (644283.3.peg.5226 and 644283.3.peg.32) and 644283.3.peg.4316 and 644283.3.peg.4323

5. Inorganic Diphosphatase (PPA), EC 3.6.1.1
   Water + Diphosphate -> proton + 2 hydrogenphosphate  (cytosol)
   Genes: g.2745.peg.5089

Genes: 644283.3.peg.5226, 644283.3.peg.32, 644283.3.peg.4316, 644283.3.peg.4323, g.2745.peg.3303, g.2745.peg.2350, g.2745.peg.527, g.2745.peg.3428, g.2745.peg.5089